One subsystem of AGORA2 Escherichia coli O104 H4 str 2009EL 2050, a genome-scale metabolic model of Escherichia coli O104 H4 str 2009EL 2050, version 2.01: 5 reactions and 6 genes.

reaction | equation | compartment | EC | gene rule | PMID
6-phospho-3-hexuloisomerase | D-arabino-6-Phospho-hex-3-ulose ⇌ D-Fructose 6-phosphate | cytosol | 5.3.1.27 | O3M_RS01075 or WP_001149592.1 | -
alpha,beta-Dihydroxyethyl-TPP:formaldehyde glycolaldehydetransferase | alpha,beta-Dihydroxyethyl-ThDP + formaldehyde ⇌ glycerone + H+ + Thiamine diphosphate | cytosol | - | WP_000006808.1 | -
D-Xylulose-5-phosphate:formaldehyde glycolaldehydetransferase | formaldehyde + D-xylulose 5-phosphate(2-) ⇌ glycerone + Glyceraldehyde 3-phosphate | cytosol | - | WP_000006808.1 | -
formaldehyde dehydrogenase | hydroxymethylglutathione + NAD+ ⇌ S-formylglutathionate(1-) + H+ + NADH | cytosol | 1.1.1, 1.1.1.284 | WP_000842102.1 or O3M_RS20495 | -
S-(hydroxymethyl)glutathione:NADP+ oxidoreductase | S-(hydroxymethyl)glutathione(1-) + NADP+ ⇌ S-formylglutathionate(1-) + H+ + NADPH | cytosol | 1.1.1.284 | WP_000646142.1 or (WP_000842102.1 or O3M_RS20495) | -

Genes: O3M_RS01075, WP_001149592.1, WP_000006808.1, WP_000842102.1, O3M_RS20495, WP_000646142.1

Subsystem: Methane metabolism